One subsystem of AGORA2 Escherichia coli P0301867 3, a genome-scale metabolic model of Escherichia coli P0301867 3, version 2.01: 12 reactions and 10 genes.

- 3-methyl-2-oxobutanoate + H2O + 5,10-Methylenetetrahydrofolate => 2-Dehydropantoate + 5,6,7,8-Tetrahydrofolate in the cytosol. 3-methyl-2-oxobutanoate hydroxymethyltransferase (EC 2.1.2.11), encoded by 1116067.3.194.peg.
- 2-Dehydropantoate + H+ + NADPH => NADP+ + (R)-Pantoate in the cytosol. 2-dehydropantoate 2-reductase (EC 1.1.1.169), encoded by 1116067.3.456.peg.
- beta-alanine + ATP + (R)-Pantoate => AMP + H+ + (R)-Pantothenate + Diphosphate in the cytosol. pantothenate synthase (EC 6.3.2.1), encoded by 1116067.3.193.peg.
- ATP + (R)-Pantothenate => D-4-Phosphopantothenate + ADP + H+ in the cytosol. Pantothenate Kinase (EC 2.7.1.33), encoded by 1116067.3.5072_7.peg.
- D-4-Phosphopantothenate + ATP + L-cysteine => N-((R)-4-Phosphopantothenoyl)-L-cysteine + AMP + H+ + Diphosphate in the cytosol. Phosphopantothenate-Cysteine Ligase (EC 6.3.2.-, 6.3.2.5), encoded by ECP03018673_RS20410.
- N-((R)-4-Phosphopantothenoyl)-L-cysteine + H+ => CO2 + Pantetheine 4-phosphate in the cytosol. Phosphopantothenoylcysteine Decarboxylase (EC 4.1.1.36), encoded by 1116067.3.4078.peg.
- ATP + H+ + Pantetheine 4-phosphate => Dephospho-CoA + Diphosphate in the cytosol. Phosphopantetheine Adenylyltransferase (Ec 2.7.7.3), encoded by 1116067.3.4073_15.peg.
- ATP + Dephospho-CoA => ADP + CoA + H+ in the cytosol. Dephospho Coenzyme A Kinase (EC 2.7.1.24), encoded by 1116067.3.162_12.peg.
- ATP + pantetheine <=> ADP + H+ + Pantetheine 4-phosphate in the cytosol. ATP:Pantothenate 4-Phosphotransferase (EC 2.7.1.33), encoded by 1116067.3.5072_7.peg.
- D-4-Phosphopantothenate + CTP + L-cysteine => N-((R)-4-Phosphopantothenoyl)-L-cysteine + CMP + H+ + Diphosphate in the cytosol. (R)-4-Phosphopantothenate:L-Cysteine Ligase Ec:6.3.2.5, encoded by 1116067.3.4078.peg.
- apoprotein + CoA => acyl carrier protein + H+ + adenosine 3,5-bismonophosphate(4-) in the cytosol. acyl-carrier protein synthase (EC 2.7.8.7), encoded by ECP03018673_RS14230.
- acyl carrier protein + H2O => apoprotein + H+ + Pantetheine 4-phosphate in the cytosol. [acyl-carrier-protein] phosphodiesterase (EC 3.1.4.14), encoded by ECP03018673_RS02205.

Subsystem: CoA synthesis